One subsystem of Lactobacillus rhamnosus L35 (Tjmoutinho/Lactobacillus), a genome-scale metabolic model of Lacticaseibacillus rhamnosus: 19 reactions and 23 genes.
The model file names no subsystems; reactions are grouped by the subsystem or pathway that their identifiers have in BiGG, VMH, KEGG or MetaCyc, so a group may be only a fragment of its pathway.

reaction | equation | compartment | EC | gene rule | PMID
ATP:L-aspartate 4-phosphotransferase | ATP + L-Aspartate <-> ADP + 4-Phospho-L-aspartate | cytosol | 2.7.2.4 | 1390383_._3_._peg_._2311 or 1390383_._3_._peg_._292 | -
L-Aspartate-4-semialdehyde:NADP+ oxidoreductase (phosphorylating) | NADPH + H+ + 4-Phospho-L-aspartate -> NADP + Phosphate + L-Aspartate4-semialdehyde | cytosol | 1.2.1.11 | 1390383_._3_._peg_._2309 or 1390383_._3_._peg_._2309 | -
L-Homoserine:NAD+ oxidoreductase | NAD + L-Homoserine <-> NADH + H+ + L-Aspartate4-semialdehyde | cytosol | 1.1.1.3 | 1390383_._3_._peg_._291 or 1390383_._3_._peg_._291 | -
L-Homoserine:NADP+ oxidoreductase | NADP + L-Homoserine <-> NADPH + H+ + L-Aspartate4-semialdehyde | cytosol | 1.1.1.3 | 1390383_._3_._peg_._291 or 1390383_._3_._peg_._291 | -
ATP:(R)-glycerate 3-phosphotransferase | ATP + Glycerate <-> ADP + H+ + 3-Phosphoglycerate | cytosol | 2.7.1.31 | 1390383_._3_._peg_._1901 | -
3-Phospho-D-glycerate:NAD+ 2-oxidoreductase | NAD + 3-Phosphoglycerate <-> NADH + H+ + 3-Phosphonooxypyruvate | cytosol | 1.1.1.95 | 1390383_._3_._peg_._2460 or 1390383_._3_._peg_._990 | -
D-Glycerate:NADP+ 2-oxidoreductase | NADP + Glycerate <-> NADPH + H+ + Hydroxypyruvate | cytosol | 1.1.1.79, 1.1.1.81 | 1390383_._3_._peg_._2208 or 1390383_._3_._peg_._2208 | -
D-Glycerate:NAD+ 2-oxidoreductase | NAD + Glycerate <-> NADH + H+ + Hydroxypyruvate | cytosol | 1.1.1.26, 1.1.1.29, 1.1.1.81 | 1390383_._3_._peg_._2208 or 1390383_._3_._peg_._2208 or 1390383_._3_._peg_._2208 | -
ATP:L-homoserine O-phosphotransferase | ATP + L-Homoserine <-> ADP + H+ + O-Phospho-L-homoserine | cytosol | 2.7.1.39 | 1390383_._3_._peg_._289 | -
O-phospho-L-homoserine phosphate-lyase (adding water;L-threonine-forming) | H2O + O-Phospho-L-homoserine -> Phosphate + L-Threonine | cytosol | 4.2.3.1, 4.2.99.2 | 1390383_._3_._peg_._290 | -
L-Arginine:glycine amidinotransferase | Glycine + L-Arginine <-> Ornithine + Glycocyamine | cytosol | 2.1.4.1 | 1390383_._3_._peg_._2022 or 1390383_._3_._peg_._2038 or 1390383_._3_._peg_._2616 | -
rxn12191 | NADP + Choline <-> NADPH + H+ + Betaine aldehyde | cytosol | 1.1.1.-, 1.1.1.1 | 1390383_._3_._peg_._1740 or 1390383_._3_._peg_._2677 | -
choline dehydrogenase | NAD + Choline <-> NADH + H+ + Betaine aldehyde | cytosol | 1.1.1.1 | 1390383_._3_._peg_._1740 or 1390383_._3_._peg_._2677 | -
L-cystathionine cysteine-lyase (deaminating; 2-oxobutanoate-forming) | H2O + Cystathionine -> NH3 + L-Cysteine + 2-Oxobutyrate | cytosol | 4.4.1.1 | 1390383_._3_._peg_._1916 | -
L-serine ammonia-lyase | L-Serine -> NH3 + Pyruvate | cytosol | 4.2.1.13, 4.3.1.17, 4.3.1.19 | 1390383_._3_._peg_._1258 and 1390383_._3_._peg_._1259 | -
dihydrolipoylprotein:NAD+ oxidoreductase | NAD + Dihydrolipolprotein <-> NADH + H+ + Lipoylprotein | cytosol | 1.8.1.4 | 1390383_._3_._peg_._1284 or 1390383_._3_._peg_._1284 | -
5,10-Methylenetetrahydrofolate:glycine hydroxymethyltransferase | H2O + Glycine + 5-10-Methylenetetrahydrofolate <-> L-Serine + Tetrahydrofolate | cytosol | 2.1.2.1 | 1390383_._3_._peg_._1302 | -
L-serine hydro-lyase [adding 1-C-(indol-3-yl)glycerol 3-phosphate; L-tryptophan and glyceraldehyde-3-phosphate-forming] | L-Serine + Indoleglycerol phosphate -> H2O + L-Tryptophan + Glyceraldehyde3-phosphate | cytosol | 4.2.1.20 | 1390383_._3_._peg_._2329 and 1390383_._3_._peg_._2330 | -
S-aminomethyldihydrolipoylprotein:(6S)-tetrahydrofolate aminomethyltransferase (ammonia-forming) | Tetrahydrofolate + S-Aminomethyldihydrolipoylprotein -> NH3 + 5-10-Methylenetetrahydrofolate + Dihydrolipolprotein | cytosol | 2.1.2.10 | 1390383_._3_._peg_._1284 or 1390383_._3_._peg_._700 | -

Genes: 1390383_._3_._peg_._1258, 1390383_._3_._peg_._1259, 1390383_._3_._peg_._1284, 1390383_._3_._peg_._2311, 1390383_._3_._peg_._292, 1390383_._3_._peg_._1901, 1390383_._3_._peg_._1302, 1390383_._3_._peg_._291, 1390383_._3_._peg_._2309, 1390383_._3_._peg_._2208, 1390383_._3_._peg_._289, 1390383_._3_._peg_._2022, 1390383_._3_._peg_._2038, 1390383_._3_._peg_._2616, 1390383_._3_._peg_._1740, 1390383_._3_._peg_._2677, 1390383_._3_._peg_._290, 1390383_._3_._peg_._2460, 1390383_._3_._peg_._990, 1390383_._3_._peg_._700, 1390383_._3_._peg_._1916, 1390383_._3_._peg_._2329, 1390383_._3_._peg_._2330

Subsystem: Glycine, serine and threonine metabolism